One subsystem of Path2Models BMID000000142127, a genome-scale metabolic model of Tetrapisispora blattae (strain ATCC 34711 / CBS 6284 / DSM 70876 / NBRC 10599 / NRRL Y-10934 / UCD 77-7): 6 reactions and 3 genes.
The model assigns no subsystems; reactions are grouped by the KEGG pathway of their KEGG reaction, so a group may be only a fragment of its pathway. Arrows are two-way because the pipeline did not curate directions.

1. R07771, EC 2.7.7.63
   AMP + a [lipoyl-carrier protein] N6-lipoyl-L-lysine <-> lipoyl-AMP(1-) + apoprotein  (intracellular)
   Genes: AIM22
   KEGG R07771

2. ATP:lipoate adenylyltransferase, EC 2.7.7.63
   H(+) + lipoate + ATP <-> diphosphate(3-) + lipoyl-AMP(1-)  (intracellular)
   Genes: AIM22
   KEGG R07770

3. lipoyl-[acp]:protein N6-lipoyltransferase, EC 2.3.1.181
   holo-[acyl-carrier protein] + a [lipoyl-carrier protein] N6-lipoyl-L-lysine <-> Lipoyl-[acp] + apoprotein  (intracellular)
   Genes: LIP2
   KEGG R07769

4. octanoyl-[acp]:sulfur sulfurtransferase, EC 2.8.1.8
   2 5'-deoxyadenosine + 2 L-methionine zwitterion + Lipoyl-[acp] <-> 2 S-adenosyl-L-methionine + 2 a sulfur acceptor + octanoyl-[acyl-carrier protein]  (intracellular)
   Genes: LIP5
   KEGG R07768

5. protein N6-(octanoyl)lysine:sulfur sulfurtransferase, EC 2.8.1.8
   2 5'-deoxyadenosine + 2 L-methionine zwitterion + a [lipoyl-carrier protein] N6-lipoyl-L-lysine <-> 2 S-adenosyl-L-methionine + Protein N6-(octanoyl)lysine + 2 a sulfur acceptor  (intracellular)
   Genes: LIP5
   KEGG R07767

6. octanoyl-[acp]:protein N6-octanoyltransferase, EC 2.3.1.181
   apoprotein + octanoyl-[acyl-carrier protein] <-> Protein N6-(octanoyl)lysine + holo-[acyl-carrier protein]  (intracellular)
   Genes: LIP2
   KEGG R07766

Subsystem: Lipoic acid metabolism